Gut microbiome atlas model msp_0178: Thiamine metabolism
Organism: Ruminococcus sp. A254.MGS-254 & CAG:254 (metagenomic species pangenome msp_0178)
9 reactions.
The model file names no subsystems; reactions are grouped by the subsystem or pathway that their identifiers have in BiGG, VMH, KEGG or MetaCyc, so a group may be only a fragment of its pathway.

reaction | equation | compartment | EC | gene rule | PMID
ATP:4-amino-5-hydroxymethyl-2-methylpyrimidine 5-phosphotransferase | ATP + Toxopyrimidine -> ADP + 4-Amino-5-phosphomethyl-2-methylpyrimidine | cytosol | 2.7.1.49 | - | -
ATP:4-amino-2-methyl-5-phosphomethylpyrimidine phosphotransferase | ATP + 4-Amino-5-phosphomethyl-2-methylpyrimidine <-> ADP + 4-Amino-2-methyl-5-diphosphomethylpyrimidine | cytosol | 2.7.4.7 | - | -
2-Methyl-4-amino-5-hydroxymethylpyrimidine-diphosphate:4-methyl-5- | H+ + 4-Methyl-5--2-phosphoethyl-thiazole + 4-Amino-2-methyl-5-diphosphomethylpyrimidine <-> PPi + Thiamine phosphate | cytosol | 2.5.1.3 | - | -
thiamin phosphatase, extracellular | H2O + Thiamine phosphate -> Phosphate + H+ + Thiamin | cytosol | 3.1.3.-, 3.1.3.2 | - | -
ATP:thiamin pyrophosphotransferase | ATP + Thiamin -> AMP + TPP | cytosol | 2.7.6.2 | - | -
Thiamin diphosphate phosphohydrolase | H2O + TPP -> Phosphate + H+ + Thiamine phosphate | cytosol | 3.6.1.15 | - | -
ATP:thiamin pyrophosphotransferase | ATP + TPP <-> ADP + Thiamin triphosphate | cytosol | 2.7.4.15, 2.7.6.2 | - | -
1-Deoxy-D-xylulose-5-phosphate pyruvate-lyase (carboxylating) | Pyruvate + H+ + Glyceraldehyde3-phosphate -> CO2 + 1-deoxy-D-xylulose5-phosphate | cytosol | 2.2.1.7 | - | -
L-cysteine:[ThiI] sulfurtransferase | L-Cysteine + C15811 <-> L-Alanine + C15812 | cytosol | 2.8.1.7 | - | -